SRR9275274.asm1 (Gibbons-Lab/2021_microbiome_course_data): Pentose phosphate pathway
Organism: an organism or community that the file does not name
15 reactions and 20 genes.
The model file names no subsystems; reactions are grouped by the subsystem or pathway that their identifiers have in BiGG, VMH, KEGG or MetaCyc, so a group may be only a fragment of its pathway.

reaction | equation | compartment | EC | gene rule | PMID
G6PDH2r: Glucose 6-phosphate dehydrogenase | D-Glucose 6-phosphate + NADP+ ⇌ 6-phospho-D-glucono-1,5-lactone + H+ + NADPH | cytosol | 1.1.1.363, 1.1.1.49 | k141_39_88 | -
PGL: 6-phosphogluconolactonase | 6-phospho-D-glucono-1,5-lactone + H2O → 6-Phospho-D-gluconate + H+ | cytosol | 3.1.1.31 | k141_28_136 or k141_38_56 or k141_39_87 or k141_39_88 or k141_67_91 | -
EDD: 6-phosphogluconate dehydratase | 6-Phospho-D-gluconate → 2-Dehydro-3-deoxy-D-gluconate 6-phosphate + H2O | cytosol | 4.2.1.12 | k141_38_113 | -
EDA: 2-dehydro-3-deoxy-phosphogluconate aldolase | 2-Dehydro-3-deoxy-D-gluconate 6-phosphate → Glyceraldehyde 3-phosphate + Pyruvate | cytosol | 4.1.2.14, 4.1.2.55 | - | -
TALA: Transaldolase | Glyceraldehyde 3-phosphate + Sedoheptulose 7-phosphate ⇌ D-Erythrose 4-phosphate + D-Fructose 6-phosphate | cytosol | 2.2.1.2 | k141_89_251 | -
FBA3: Sedoheptulose 1,7-bisphosphate D-glyceraldehyde-3-phosphate-lyase | Sedoheptulose 1,7-bisphosphate ⇌ Dihydroxyacetone phosphate + D-Erythrose 4-phosphate | cytosol | 4.1.2.13 | k141_89_113 | -
TKT2: Transketolase | D-Erythrose 4-phosphate + D-Xylulose 5-phosphate ⇌ D-Fructose 6-phosphate + Glyceraldehyde 3-phosphate | cytosol | 2.2.1.1 | k141_19_63 or k141_19_64 or k141_89_26 or (k141_19_63 and k141_19_64) | -
TKT1: Transketolase | Alpha-D-Ribose 5-phosphate + D-Xylulose 5-phosphate ⇌ Glyceraldehyde 3-phosphate + Sedoheptulose 7-phosphate | cytosol | 2.2.1.1 | k141_19_63 or k141_19_64 or k141_89_26 or (k141_19_63 and k141_19_64) | -
PFK_3: Phosphofructokinase (s7p) | ATP + Sedoheptulose 7-phosphate → ADP + H+ + Sedoheptulose 1,7-bisphosphate | cytosol | 2.7.1.11 | k141_18_20 or k141_30_140 or k141_38_101 | -
SBP: Sedoheptulose-bisphosphatase | H2O + Sedoheptulose 1,7-bisphosphate → Phosphate + Sedoheptulose 7-phosphate | cytosol | 3.1.3.11, 3.1.3.37 | k141_39_98 | -
GND: Phosphogluconate dehydrogenase | 6-Phospho-D-gluconate + NADP+ → CO2 + NADPH + D-Ribulose 5-phosphate | cytosol | 1.1.1.351, 1.1.1.44 | k141_39_89 | -
RPE: Ribulose 5-phosphate 3-epimerase | D-Ribulose 5-phosphate ⇌ D-Xylulose 5-phosphate | cytosol | 5.1.3.1 | k141_49_44 | -
RPI: Ribose-5-phosphate isomerase | Alpha-D-Ribose 5-phosphate ⇌ D-Ribulose 5-phosphate | cytosol | 5.3.1.6 | k141_37_77 or k141_89_27 | -
G6PI: Glucose 6 phosphate isomerase | D-Glucose 6-phosphate ⇌ Beta D glucose 6 phosphate | cytosol | 5.1.3.15, 5.3.1.9 | k141_38_130 | -
G6PBDH: Beta-D-Glucose-6-phosphate NADP+ 1-oxoreductase | Beta D glucose 6 phosphate + NADP+ → 6-phospho-D-glucono-1,5-lactone + H+ + NADPH | cytosol | 1.1.1.363, 1.1.1.49 | k141_39_88 | -